A KEGG organism pathway
Organism: Capnocytophaga sp. FDAARGOS_737 (Prokaryotes > Bacteria > Bacteroidota > Capnocytophaga)
Projected from a reference pathway through KEGG orthologs, so not all of it need apply to this organism.
Only part of this genome's gene assignments is listed here.

## Genes
FOC45_02160: aminopeptidase [K01372; EC 3.4.22.40]
FOC45_01450: aromatic amino acid lyase [K01745; EC 4.3.1.3]

The pathway described above: Cornified envelope formation - Capnocytophaga sp. FDAARGOS_737
KEGG pathway capf04382
Class: Organismal Systems > Development and regeneration
